Olsenella_uli_DSM_7084_SEED_model (Waschina/gapseqEval): Starch and sucrose metabolism
Organism: Olsenella uli DSM 7084
8 reactions and 9 genes.
The model file names no subsystems; reactions are grouped by the subsystem or pathway that their identifiers have in BiGG, VMH, KEGG or MetaCyc, so a group may be only a fragment of its pathway.

1. ATP alpha D glucose 1 phosphate adenylyltransferase (rxn00695_c0), EC 2.7.7.27
   ATP + Glucose-1-phosphate ⇌ PPi + ADPglucose  (cytosol_0)
   Genes: fig|633147.4.peg.1726 and fig|633147.4.peg.1727

2. cellobiose glucohydrolase (rxn00020_c0), EC 3.2.1.21
   H2O + CELB → 2 beta-D-Glucose  (cytosol_0)
   Genes: fig|633147.4.peg.1742 or fig|633147.4.peg.59 or fig|633147.4.peg.1744 or fig|633147.4.peg.1745

3. 3 phospho D glyceroyl phosphate alpha D glucose 1 phosphate 6 phosphotransferase (rxn01215_c0), EC 2.7.1.106
   H+ + Glucose-1-phosphate + 1,3-Bisphospho-D-glycerate ⇌ 3-Phosphoglycerate + alpha-D-glucose-1,6-biphosphate  (cytosol_0)
   Genes: fig|633147.4.peg.1192

4. Amylomaltase (maltotriose) (rxn08126_c0), EC 2.4.1.25, 2.4.1.8, 3.2.1.20
   Maltose + Amylotriose ⇌ D-Glucose + Maltotetraose  (cytosol_0)
   Genes: fig|633147.4.peg.1494 or fig|633147.4.peg.1724

5. Amylomaltase (maltotetraose) (rxn08127_c0), EC 2.4.1.25, 2.4.1.8, 3.2.1.20
   Maltose + Maltotetraose ⇌ D-Glucose + Maltopentaose  (cytosol_0)
   Genes: fig|633147.4.peg.1724 or fig|633147.4.peg.1494

6. Amylomaltase (maltopentaose) (rxn08128_c0), EC 2.4.1.25, 2.4.1.8, 3.2.1.20
   Maltose + Maltopentaose ⇌ D-Glucose + Maltohexaose  (cytosol_0)
   Genes: fig|633147.4.peg.1494 or fig|633147.4.peg.1724

7. alpha,alpha-Trehalose-6-phosphate phosphoglucohydrolase (rxn00606_c0), EC 3.2.1.122, 3.2.1.93
   D-Glucose + D-glucose-6-phosphate → Trehalose 6-phosphate + H2O  (cytosol_0)
   Genes: unknown gene

8. cellobiose glucohydrolase (rxn00222_c0), EC 3.2.1.21, 3.2.1.74
   H2O + CELB → 2 D-Glucose  (cytosol_0)
   Genes: fig|633147.4.peg.59 or fig|633147.4.peg.1742 or fig|633147.4.peg.1744 or fig|633147.4.peg.1745